One subsystem of workspaceFinalTests12thSep (franciscozorrilla/Chalmers-iGEM2018), a genome-scale metabolic model of an organism or community that the file does not name: 12 reactions and 6 genes.

- H+ + myristoyl-CoA + NADPH + O2 -> (9E)-tetradecenoyl-CoA + 2 H2O + NADP+ in the system. Stearoyl Coenzyme A 9-Desaturase (EC 1.14.19.1), encoded by SCD or SCD5.
- H+ + myristoyl-CoA + NADPH + O2 -> (7Z)-tetradecenoyl-CoA + 2 H2O + NADP+ in the system. Stearoyl Coenzyme A 9-Desaturase (EC 1.14.19.1), encoded by SCD or SCD5.
- H+ + myristoyl-CoA + NADPH + O2 -> 5-tetradecenoyl-CoA + 2 H2O + NADP+ in the system. Stearoyl Coenzyme A 9-Desaturase (EC 1.14.19.1), encoded by SCD or SCD5.
- H+ + NADPH + O2 + palmitoyl-CoA -> 2 H2O + NADP+ + palmitoleoyl-CoA in the system. HMR_2286 (EC 1.14.19.1), encoded by SCD or SCD5.
- H+ + NADPH + O2 + palmitoyl-CoA -> 7-hexadecenoyl-CoA + 2 H2O + NADP+ in the system. Stearoyl Coenzyme A 9-Desaturase (EC 1.14.19.1), encoded by SCD or SCD5.
- H+ + NADPH + O2 + stearoyl-CoA -> (13Z)-octadecenoyl-CoA + 2 H2O + NADP+ in the system. Stearoyl Coenzyme A 9-Desaturase (EC 1.14.19.1), encoded by SCD or SCD5.
- H+ + NADPH + O2 + stearoyl-CoA -> cis-vaccenoyl-CoA + 2 H2O + NADP+ in the system. Stearoyl Coenzyme A 9-Desaturase (EC 1.14.19.1), encoded by SCD or SCD5.
- H+ + NADPH + O2 + stearoyl-CoA -> 2 H2O + NADP+ + oleoyl-CoA in the system. HMR_2294 (EC 1.14.19.1), encoded by SCD or SCD5 or FADS6.
- H+ + NADPH + O2 + oleoyl-CoA -> (6Z,9Z)-octadecadienoyl-CoA + 2 H2O + NADP+ in the system. HMR 2359 (EC 1.14.19.-), encoded by FADS2 or FADS1 or FADS3.
- H+ + NADPH + O2 + stearoyl-CoA -> (9E)-octadecenoyl-CoA + 2 H2O + NADP+ in the system. Stearoyl Coenzyme A 9-Desaturase (EC 1.14.19.1), encoded by SCD or SCD5.
- H+ + NADPH + O2 + stearoyl-CoA -> (7Z)-octadecenoyl-CoA + 2 H2O + NADP+ in the system. Stearoyl Coenzyme A 9-Desaturase (EC 1.14.19.1), encoded by SCD or SCD5.
- (8Z,11Z)-eicosadienoyl-CoA + H+ + NADPH + O2 -> (5Z,8Z,11Z)-eicosatrienoyl-CoA + 2 H2O + NADP+ in the system. HMR 2365 (EC 1.14.19.-), encoded by FADS2 or FADS1 or FADS3.

Genes: SCD, SCD5, FADS6, FADS2, FADS1, FADS3

Subsystem: Fatty acid desaturation (even-chain)